One subsystem of EColiCore2 (ECC2) (klamt-lab/CommModelPy), a genome-scale metabolic model of an organism or community that the file does not name: 6 reactions.
The model file names no subsystems; reactions are grouped by the subsystem or pathway that their identifiers have in BiGG, VMH, KEGG or MetaCyc, so a group may be only a fragment of its pathway.

- Isocitrate -> Glyoxylate + Succinate in the cytosol. Isocitrate lyase (EC 4.1.3.1), no gene assigned.
- Acetyl-CoA + Glyoxylate + H2O -> CoenzymeA + H+ + L-Malate in the cytosol. Malate synthase (EC 2.3.3.9), no gene assigned.
- L-Malate + Nicotinamideadeninedinucleotide -> CO2 + Nicotinamideadeninedinucleotide-reduced + Pyruvate in the cytosol. Malic enzyme (NAD) (EC 1.1.1.38, 1.1.1.39), no gene assigned.
- L-Malate + Nicotinamideadeninedinucleotidephosphate -> CO2 + Nicotinamideadeninedinucleotidephosphate-reduced + Pyruvate in the cytosol. Malic enzyme (NADP) (EC 1.1.1.40), no gene assigned.
- CO2 + H2O + Phosphoenolpyruvate -> H+ + Oxaloacetate + Phosphate in the cytosol. Phosphoenolpyruvate carboxylase (EC 4.1.1.31), no gene assigned.
- ATP + Oxaloacetate -> ADP + CO2 + Phosphoenolpyruvate in the cytosol. Phosphoenolpyruvate carboxykinase (EC 4.1.1.49), no gene assigned.

Subsystem: Anaplerotic Reactions